Vancomycin resistance - Acinetobacter sp. P1332
KEGG pathway acpz01502
Organism: Acinetobacter sp. P1332 (Prokaryotes > Bacteria > other Gammaproteobacteria > Acinetobacter)
The steps and any description are KEGG's general ones. This genome's genes are matched to them by orthology.
Only part of this genome's gene assignments is listed here.
Class: Human Diseases > Drug resistance: antimicrobial

Vancomycin (VCM) is a glycopeptide antibiotic agent that inhibits the synthesis of peptidolgycan in the production of bacterial cell walls. It is active in most Gram-positive bacteria and acts by binding to the D-Ala-D-Ala C-terminus of pentapeptide, thus blocking the addition of subunits to the peptidoglycan backbone. The resistance to VCM was first described among enterococci in the late 1980s in Europe. Subsequently, vancomycin-resistant enteococci (VRE) have been observed in many countries. The genes encoding resistance are carried on plasmids that can tranfer themselves from cell to cell and on tranponsons that can jump from plamids to the chromosome. Up to now, at least six resistance operon types are characterized, namely VanA, VanB, VanC, VanD, VanE and VanG. The VanA and VanB operons are detected on plasmids or in the chromosome, whereas the rest are found in the chromosome. In addition, Streptomyces, which is non-pathogenic, non-glycopeptide-producing actinomycete, also shows high-level resistance to VCM. In Streptomyces, novel genes (vanK and vanJ) are characterized with no counterparts found in the resistance clusters of pathogenic bacteria. The expression of vancomycin resistance pathway is induced by the VanS-VanR two component system, and D-Ala-D-Lac or D-Ala-D-Ser dipsipeptides are formed in place of D-Ala-D-Ala dipeptide. Thus, VCM cannot bind to pentadepsipeptide[D-Lac] or pentadepsipeptide[D-Ser]. The D-Ala-D-Lac variation shows high levels of resistance to VCM, especially in VanA type, wheras the D-Ala-D-Ser variation shows low levels of resistance. The modified pepidoglycan can interact with cross-linking enzymes (PBPs), thus cell wall is successfully formed.

Genes
* mraY (ACFN7Z_01390): phospho-N-acetylmuramoyl-pentapeptide-transferase [K01000; EC 2.7.8.13]
* alr (ACFN7Z_05970): alanine racemase [K01775; EC 5.1.1.1]
* alr (ACFN7Z_14080): alanine racemase [K01775; EC 5.1.1.1]
* murF (ACFN7Z_01385): UDP-N-acetylmuramoyl-tripeptide--D-alanyl-D-alanine ligase [K01929; EC 6.3.2.10]
* murG (ACFN7Z_00635): UDP-N-acetylglucosamine--N-acetylmuramyl-(pentapeptide) pyrophosphoryl-undecaprenol N-acetylglucosamine transferase [K02563; EC 2.4.1.227]
* ACFN7Z_02150: VanW family protein [K18346]
